methylaspartate cycle in an organism or community that the file does not name
Subsystem of output_pathwaytools_sf301 (PaulineGHG/aucomana), a genome-scale metabolic model of an organism or community that the file does not name. It holds 8 reactions and 12 genes.

reaction | equation | compartment | EC | gene rule | PMID
fumarase B, fumarate hydratase Class I | (S)-malate <-> H2O + fumarate | cytosol | - | (SF1635) or (SF1634) or (SF4101) | -
malate dehydrogenase | (S)-malate + NAD+ <-> oxaloacetate + NADH + H+ | cytosol | - | (SF3276) or (SF1746) | -
citrate synthase | acetyl-CoA + H2O + oxaloacetate -> citrate + CoA + H+ | cytosol | - | SF0577 | -
aconitate hydrase B | citrate <-> cis-aconitate + H2O | cytosol | - | (SF0115) or (SF1280) | -
cis-aconitate hydratase | cis-aconitate + H2O <-> D-threo-isocitrate | cytosol | - | (SF0115) or (SF1280) | -
isocitrate dehydrogenase | D-threo-isocitrate + NADP+ <-> 2-oxoglutarate + CO2 + NADPH | cytosol | - | SF1155 | -
methylmalonyl-CoA mutase (MCM) | (R)-methylmalonyl-CoA <-> succinyl-CoA | cytosol | - | SF2902 | -
succinyl-CoA synthetase | succinate + CoA + ATP <-> succinyl-CoA + ADP + phosphate | cytosol | - | (SF0568) or (SF0569) | -